Inositol phosphate metabolism in Homo sapiens
Subsystem of blankName (saracardoso/Metabolic_Models), a genome-scale metabolic model of Homo sapiens. It holds 87 reactions and 108 genes.

reaction | equation | compartment | EC | gene rule | PMID
MAR07654 | 5-pp-inspP5 + H2O -> H+ + myo-inositol-hexakisphosphate + Pi | nucleus | 2.7.4.21 | IP6K2 or PPIP5K2 or IP6K3 or PPIP5K1 or IP6K1 | - Closed in the default model.
MAR08800 | 1D-myo-inositol-1,3,4,6-tetrakisphosphate + ATP -> 1D-myo-inositol-1,3,4,5,6-pentakisphosphate + ADP + H+ | nucleus | 2.7.1.151 | IPMK | - Closed in the default model.
MAR08836 | 1D-myo-inositol-bisdiphosphate-tetrakisphosphate + 2 H2O -> 1D-myo-inositol-1,3,4,5,6-pentakisphosphate + H+ + Pi + PPi | nucleus | 2.7.4.21 | IP6K2 or PPIP5K2 or IP6K3 or PPIP5K1 or IP6K1 | - Closed in the default model.
MAR00663 | H2O + PI pool -> 1,2-diacylglycerol-LD-PI pool + H+ + inositol-1-phosphate | cytosol | 3.1.4.11 | PLCB4 or PLCH1 or PLCD4 or PLCL1 or PLCG1 or PLCB2 or PLCE1 or PLCZ1 or PLCH2 or PLCB3 or PLCL2 or PLCD3 or PLCB1 or PLCD1 or PLCG2 or PLCXD2 | 11509606, 7356635
MAR04308 | inositol-1-phosphate -> glucose-6-phosphate | cytosol | 5.5.1.4 | ISYNA1 | 12941308
MAR06572 | glucose-6-phosphate -> 1D-myo-inositol-3-phosphate | cytosol | 5.5.1.4 | ISYNA1 | -
MAR06571 | 1D-myo-inositol-3-phosphate + H2O -> inositol + Pi | cytosol | 3.1.3.25 | BPNT2 or IMPA1 or IMPA2 | -
MAR06539 | inositol + O2 -> glucuronate + H+ + H2O | cytosol | 1.13.99.1 | MIOX | 15504367, 2226462, 6822903 Closed in the default model.
MAR06540 | H2O + inositol-1-phosphate -> inositol + Pi | cytosol | 3.1.3.25 | BPNT2 or IMPA1 or IMPA2 | 1319157, 2829849, 2906139, 2999094 Closed in the default model.
MAR06542 | ATP + PI pool -> 1-phosphatidyl-1D-myo-inositol-3-phosphate + ADP + H+ | cytosol | 2.7.1.137 | PIK3C3 | - Closed in the default model.
MAR06543 | 1-phosphatidyl-1D-myo-inositol-3-phosphate + H2O -> PI pool + Pi | cytosol | 3.1.3.64 | MTMR12 or MTM1 | 7556092 Closed in the default model.
MAR06546 | ATP + PI pool -> 1-phosphatidyl-1D-myo-inositol-4-phosphate + ADP + H+ | cytosol | 2.7.1.67 | PI4K2B or PI4KB or PI4K2A or PI4KA | 7556092 Closed in the default model.
MAR06547 | 1-phosphatidyl-1D-myo-inositol-4-phosphate + H2O -> PI pool + Pi | cytosol | 3.1.3.- | MTMR7 or PHPT1 or MTMR1 or MTMR2 or MTMR8 or TNS2 or NT5DC3 or FIG4 or PLPPR5 or NT5C or SGPP1 or CTDSPL2 or PTPRQ or MTMR6 or DUSP11 or PTPDC1 or PLPP7 or SGPP2 or MTMR14 or INPPL1 or PMPCA or INPP5F or NT5M or PLPP6 or SACM1L or MDP1 | 7556092 Closed in the default model.
MAR06579 | ATP + PI pool -> 1-phosphatidyl-1D-myo-inositol-5-phosphate + ADP + H+ | cytosol | 2.7.1.68 | PIP5K1B or PIP5K1A or PIP5KL1 or PIP5K1C | 9211928, 10231032, 11493657, 10358929
MAR06554 | 1-phosphatidyl-1D-myo-inositol-5-phosphate + ATP -> ADP + H+ + phosphatidylinositol-4,5-bisphosphate | cytosol | 2.7.1.149 | PIP4K2A or PIP4K2C or PIP4K2B | 9356448, 7567999, 11756679, 9295334, 7567999, 11756679, 9356448, 7556092 Closed in the default model.
MAR06552 | H2O + phosphatidylinositol-4,5-bisphosphate -> 1-phosphatidyl-1D-myo-inositol-4-phosphate + Pi | cytosol | 3.1.3.36 | SYNJ2 or OCRL or INPP5E or SYNJ1 or INPP5B | - Closed in the default model.
MAR06548 | 1-phosphatidyl-1D-myo-inositol-4-phosphate + ATP -> 1-phosphatidyl-1D-myo-inositol-3,4-bisphosphate + ADP + H+ | cytosol | 2.7.1.154 | (PIK3C2A and PIK3C2B) or PIK3C2G or PIK3R5 | -
MAR06549 | 1-phosphatidyl-1D-myo-inositol-3,4-bisphosphate + H2O -> 1-phosphatidyl-1D-myo-inositol-3-phosphate + Pi | cytosol | 3.1.3.66 | INPP4A or INPP4B | - Closed in the default model.
MAR06544 | 1-phosphatidyl-1D-myo-inositol-3-phosphate + ATP -> 1-phosphatidyl-myo-inositol-3,5-bisphosphate + ADP + H+ | cytosol | 2.7.1.150 | PIKFYVE | 9211928, 10231032, 11493657, 10358929 Closed in the default model.
MAR06545 | 1-phosphatidyl-myo-inositol-3,5-bisphosphate + H2O -> 1-phosphatidyl-1D-myo-inositol-3-phosphate + Pi | cytosol | 3.1.3.- | MTMR7 or PHPT1 or MTMR1 or MTMR2 or MTMR8 or TNS2 or NT5DC3 or FIG4 or PLPPR5 or NT5C or SGPP1 or CTDSPL2 or PTPRQ or MTMR6 or DUSP11 or PTPDC1 or PLPP7 or SGPP2 or MTMR14 or INPPL1 or PMPCA or INPP5F or ASB12 or NT5M or PLPP6 or SACM1L or MDP1 | - Closed in the default model.
MAR08813 | 1-phosphatidyl-1D-myo-inositol-3-phosphate + ATP -> 1-phosphatidyl-1D-myo-inositol-3,4-bisphosphate + ADP + H+ | cytosol | 2.7.1.68 | PIP5K1B or PIP5K1A or PIP5KL1 or PIP5K1C | - Closed in the default model.
MAR06550 | 1-phosphatidyl-1D-myo-inositol-3,4-bisphosphate + H2O -> 1-phosphatidyl-1D-myo-inositol-4-phosphate + Pi | cytosol | 3.1.3.67 | TPTE2 or PTEN | -
MAR06551 | 1-phosphatidyl-1D-myo-inositol-4-phosphate + ATP -> ADP + H+ + phosphatidylinositol-4,5-bisphosphate | cytosol | 2.7.1.68 | PIP5K1B or PIP5K1A or PIP5KL1 or PIP5K1C | - Closed in the default model.
MAR06553 | H2O + phosphatidylinositol-4,5-bisphosphate -> 1-phosphatidyl-1D-myo-inositol-5-phosphate + Pi | cytosol | 3.1.3.78 | PIP4P2 or PIP4P1 | - Closed in the default model.
MAR06583 | 1-phosphatidyl-1D-myo-inositol-5-phosphate + H2O -> PI pool + Pi | cytosol | 3.1.3.67 | TPTE2 or PTEN | 7556092, 9367831
MAR06587 | 1-phosphatidyl-1D-myo-inositol-5-phosphate + ATP -> 1-phosphatidyl-myo-inositol-3,5-bisphosphate + ADP + H+ | cytosol | 2.7.1.137 | PIK3C3 | 9211928, 9043658, 11493657, 10358929 Closed in the default model.
MAR08824 | 1-phosphatidyl-1D-myo-inositol-5-phosphate + ATP -> ADP + H+ + phosphatidylinositol-3,5-bisphosphate | cytosol | 2.7.1.137 | PIK3C3 | - Closed in the default model.
MAR06591 | H2O + phosphatidylinositol-3,5-bisphosphate -> 1-phosphatidyl-1D-myo-inositol-5-phosphate + Pi | cytosol | 3.1.3.- | MTMR7 or PHPT1 or MTMR1 or MTMR2 or MTMR8 or TNS2 or NT5DC3 or FIG4 or PLPPR5 or NT5C or SGPP1 or CTDSPL2 or PTPRQ or MTMR6 or DUSP11 or PTPDC1 or PLPP7 or SGPP2 or MTMR14 or INPPL1 or PMPCA or INPP5F or NT5M or PLPP6 or SACM1L or MDP1 | 7556092 Closed in the default model.
MAR06595 | ATP + phosphatidylinositol-3,5-bisphosphate -> ADP + H+ + phosphatidylinositol-3,4,5-trisphosphate | cytosol | 2.7.1.68 | PIP5K1B or PIP5K1A or PIP5KL1 or PIP5K1C | 9211928, 10231032, 11493657, 10358929
MAR06556 | H2O + phosphatidylinositol-3,4,5-trisphosphate -> phosphatidylinositol-4,5-bisphosphate + Pi | cytosol | 3.1.3.67 | TPTE2 or PTEN | -
MAR06555 | ATP + phosphatidylinositol-4,5-bisphosphate -> ADP + H+ + phosphatidylinositol-3,4,5-trisphosphate | cytosol | 2.7.1.153 | (PIK3CA and PIK3R1) or PIK3CB or PIK3R2 or PIK3CG or PIK3R3 or HCST or PIK3R5 or PIK3CD or PIK3R6 | -
MAR06557 | H2O + phosphatidylinositol-3,4,5-trisphosphate -> 1-phosphatidyl-1D-myo-inositol-3,4-bisphosphate + Pi | cytosol | 3.1.3.- | MTMR7 or PHPT1 or MTMR1 or MTMR2 or MTMR8 or TNS2 or NT5DC3 or FIG4 or PLPPR5 or NT5C or SGPP1 or CTDSPL2 or PTPRQ or MTMR6 or DUSP11 or PTPDC1 or PLPP7 or SGPP2 or MTMR14 or INPPL1 or PMPCA or INPP5F or ASB12 or NT5M or PLPP6 or SACM1L or MDP1 | 7556092 Closed in the default model.
MAR06592 | 1-phosphatidyl-1D-myo-inositol-3,4-bisphosphate + ATP -> ADP + H+ + phosphatidylinositol-3,4,5-trisphosphate | cytosol | 2.7.1.68 | PIP5K1B or PIP5K1A or PIP5KL1 or PIP5K1C | 9211928, 10231032, 11493657, 10358929 Closed in the default model.
MAR06558 | H2O + phosphatidylinositol-3,4,5-trisphosphate -> phosphatidylinositol-3,5-bisphosphate + Pi | cytosol | 3.1.3.67 | TPTE2 or PTEN | 7556092
MAR06559 | H2O + phosphatidylinositol-4,5-bisphosphate -> 1,2-diacylglycerol-LD-PI pool + D-myo-inositol-1,4,5-trisphosphate + H+ | cytosol | 3.1.4.11 | PLCB4 or PLCH1 or PLCD4 or PLCL1 or PLCG1 or PLCB2 or PLCE1 or PLCZ1 or PLCH2 or PLCB3 or PLCL2 or PLCD3 or PLCB1 or PLCD1 or PLCG2 or PLCXD2 | - Closed in the default model.
MAR06560 | D-myo-inositol-1,4,5-trisphosphate + H2O -> 1D-myo-inositol-1,4-bisphosphate + Pi | cytosol | 3.1.3.56 | INPP5A or INPP5K or INPP5J | - Closed in the default model.
MAR06561 | 1D-myo-inositol-1,4-bisphosphate + H2O -> 1D-myo-inositol-4-phosphate + Pi | cytosol | 3.1.3.57 | INPP1 | - Closed in the default model.
MAR06562 | 1D-myo-inositol-4-phosphate + H2O -> inositol + Pi | cytosol | 3.1.3.25 | BPNT2 or IMPA1 or IMPA2 | - Closed in the default model.
MAR08806 | 1D-myo-inositol-1,4-bisphosphate + H2O -> inositol-1-phosphate + Pi | cytosol | - | - | - Closed in the default model.
MAR06563 | ATP + D-myo-inositol-1,4,5-trisphosphate -> 1D-myo-inositol-1,3,4,5-tetrakisphosphate + ADP + H+ | cytosol | 2.7.1.127 | ITPKC or ITPKA or ITPKB | - Closed in the default model.
MAR06564 | 1D-myo-inositol-1,3,4,5-tetrakisphosphate + H2O -> D-myo-inositol-1,4,5-trisphosphate + Pi | cytosol | 3.1.3.62 | MINPP1 | - Closed in the default model.
MAR06573 | ATP + D-myo-inositol-1,4,5-trisphosphate -> 1D-myo-inositol-1,4,5,6-tetrakisphosphate + ADP + H+ | cytosol | 2.7.1.151 | IPMK | - Closed in the default model.
MAR06574 | 1D-myo-inositol-1,4,5,6-tetrakisphosphate + ATP -> 1D-myo-inositol-1,3,4,5,6-pentakisphosphate + ADP + H+ | cytosol | 2.7.1.151 | IPMK | - Closed in the default model.
MAR06576 | 1D-myo-inositol-1,3,4,5,6-pentakisphosphate + ATP -> ADP + H+ + myo-inositol-hexakisphosphate | cytosol | 2.7.1.158 | IPPK | -
MAR07652 | ATP + myo-inositol-hexakisphosphate -> 5-pp-inspP5 + ADP | cytosol | 2.7.4.21 | IP6K2 or PPIP5K2 or IP6K3 or PPIP5K1 or IP6K1 | -
MAR07655 | 5-pp-inspP5 + H2O -> H+ + myo-inositol-hexakisphosphate + Pi | cytosol | 3.6.1.52 | NUDT10 or NUDT4 or NUDT11 or NUDT3 | - Closed in the default model.
MAR07656 | 5-pp-inspP5 + ATP -> 1D-myo-inositol-bisdiphosphate-tetrakisphosphate + ADP | cytosol | 2.7.4.24 | PPIP5K2 or PPIP5K1 | -
MAR08835 | 1D-myo-inositol-bisdiphosphate-tetrakisphosphate + 2 H2O -> 1D-myo-inositol-1,3,4,5,6-pentakisphosphate + H+ + Pi + PPi | cytosol | 2.7.4.21 | IP6K2 or PPIP5K2 or IP6K3 or PPIP5K1 or IP6K1 | -
MAR10067 | 1D-myo-inositol-1,3,4,5,6-pentakisphosphate + H2O -> 1D-myo-inositol-1,4,5,6-tetrakisphosphate + Pi | cytosol | - | IPMK | - Closed in the default model.
MAR10068 | 1D-myo-inositol-1,4,5,6-tetrakisphosphate + H2O -> D-myo-inositol-1,4,5-trisphosphate + Pi | cytosol | - | - | - Closed in the default model.
MAR06565 | 1D-myo-inositol-1,3,4,5-tetrakisphosphate + H2O -> 1D-myo-inositol-1,3,4-trisphosphate + Pi | cytosol | 3.1.3.56, 3.1.3.86 | INPP5A or INPP5K or INPP5D or INPP5J | - Closed in the default model.
MAR06566 | 1D-myo-inositol-1,3,4-trisphosphate + ATP -> 1D-myo-inositol-1,3,4,5-tetrakisphosphate + ADP + H+ | cytosol | 2.7.1.159 | ITPK1 | - Closed in the default model.
MAR06567 | 1D-myo-inositol-1,3,4-trisphosphate + ATP -> 1D-myo-inositol-1,3,4,6-tetrakisphosphate + ADP + H+ | cytosol | 2.7.1.159 | ITPK1 | - Closed in the default model.
MAR06568 | 1D-myo-inositol-1,3,4,6-tetrakisphosphate + ATP -> 1D-myo-inositol-1,3,4,5,6-pentakisphosphate + ADP + H+ | cytosol | 2.7.1.140 | IPMK | - Closed in the default model.
MAR06569 | 1D-myo-inositol-1,3,4-trisphosphate + H2O -> 1D-myo-inositol-3,4-bisphosphate + Pi | cytosol | 3.1.3.57 | INPP1 | - Closed in the default model.
MAR06570 | 1D-myo-inositol-3,4-bisphosphate + H2O -> 1D-myo-inositol-3-phosphate + Pi | cytosol | 3.1.3.66 | INPP4A or INPP4B | - Closed in the default model.
MAR08801 | 1D-myo-inositol-1,3,4-trisphosphate + H2O -> inositol-1,3-bisphosphate + Pi | cytosol | - | - | - Closed in the default model.
MAR08802 | H2O + inositol-1,3-bisphosphate -> inositol-1-phosphate + Pi | cytosol | - | MTM1 | - Closed in the default model.
MAR08822 | 1-phosphatidyl-1D-myo-inositol-4-phosphate + H2O -> 1,2-diacylglycerol-LD-PI pool + 1D-myo-inositol-1,4-bisphosphate + H+ | cytosol | 3.1.4.11 | PLCB4 or PLCH1 or PLCD4 or PLCL1 or PLCG1 or PLCB2 or PLCE1 or PLCZ1 or PLCH2 or PLCB3 or PLCL2 or PLCD3 or PLCB1 or PLCD1 or PLCG2 or PLCXD2 | - Closed in the default model.
MAR08815 | 1-phosphatidyl-1D-myo-inositol-3-phosphate + ATP -> ADP + H+ + phosphatidylinositol-3,5-bisphosphate | cytosol | 2.7.1.68 | PIP5K1B or PIP5K1A or PIP5KL1 or PIP5K1C | - Closed in the default model.
MAR06580 | ATP + PI pool -> 1-phosphatidyl-1D-myo-inositol-5-phosphate + ADP + H+ | Golgi apparatus | 2.7.1.68 | PIP5K1B or PIP5K1A or PIP5KL1 or PIP5K1C | 9211928, 10231032, 11493657, 10358929
MAR06584 | 1-phosphatidyl-1D-myo-inositol-5-phosphate + H2O -> PI pool + Pi | Golgi apparatus | 3.1.3.67 | TPTE2 or PTEN | 7556092, 9367831
MAR06581 | ATP + PI pool -> 1-phosphatidyl-1D-myo-inositol-5-phosphate + ADP + H+ | endoplasmic reticulum | 2.7.1.68 | PIP5K1B or PIP5K1A or PIP5KL1 or PIP5K1C | 9211928, 10231032, 11493657, 10358929
MAR06585 | 1-phosphatidyl-1D-myo-inositol-5-phosphate + H2O -> PI pool + Pi | endoplasmic reticulum | 3.1.3.67 | TPTE2 or PTEN | 7556092, 9367831
MAR08799 | 1D-myo-inositol-1,3,4,5-tetrakisphosphate + ATP -> 1D-myo-inositol-1,3,4,5,6-pentakisphosphate + ADP + H+ | nucleus | 2.7.1.151 | IPMK | - Closed in the default model.
MAR08803 | 1D-myo-inositol-1,4,5,6-tetrakisphosphate + ATP -> 1D-myo-inositol-1,3,4,5,6-pentakisphosphate + ADP + H+ | nucleus | 2.7.1.151 | IPMK | - Closed in the default model.
MAR08804 | ATP + D-myo-inositol-1,4,5-trisphosphate -> 1D-myo-inositol-1,4,5,6-tetrakisphosphate + ADP + H+ | nucleus | 2.7.1.151 | IPMK | - Closed in the default model.
MAR08805 | ATP + D-myo-inositol-1,4,5-trisphosphate -> 1D-myo-inositol-1,3,4,5-tetrakisphosphate + ADP + H+ | nucleus | 2.7.1.151 | IPMK | - Closed in the default model.
MAR08807 | H2O + phosphatidylinositol-3,4,5-trisphosphate -> phosphatidylinositol-4,5-bisphosphate + Pi | nucleus | 3.1.3.67 | PTEN | -
MAR08816 | ATP + phosphatidylinositol-4,5-bisphosphate -> ADP + H+ + phosphatidylinositol-3,4,5-trisphosphate | nucleus | - | PIK3CB or PIK3CG or PIK3CA or PIK3CD | -
MAR08808 | H2O + phosphatidylinositol-3,4,5-trisphosphate -> 1-phosphatidyl-1D-myo-inositol-3,4-bisphosphate + Pi | nucleus | - | INPPL1 or INPP5D | - Closed in the default model.
MAR08809 | 1-phosphatidyl-1D-myo-inositol-3,4-bisphosphate + H2O -> 1-phosphatidyl-1D-myo-inositol-4-phosphate + Pi | nucleus | - | MTM1 | - Closed in the default model.
MAR08819 | 1-phosphatidyl-1D-myo-inositol-4-phosphate + ATP -> 1-phosphatidyl-1D-myo-inositol-3,4-bisphosphate + ADP + H+ | nucleus | - | (PIK3C2A and PIK3C2B) or PIK3C2G | - Closed in the default model.
MAR08810 | 1-phosphatidyl-1D-myo-inositol-3,4-bisphosphate + H2O -> 1-phosphatidyl-1D-myo-inositol-3-phosphate + Pi | nucleus | - | INPP4A or INPP4B | - Closed in the default model.
MAR08812 | 1-phosphatidyl-1D-myo-inositol-3-phosphate + H2O -> PI pool + Pi | nucleus | - | MTM1 | - Closed in the default model.
MAR08829 | ATP + PI pool -> 1-phosphatidyl-1D-myo-inositol-3-phosphate + ADP + H+ | nucleus | - | PIK3C3 | - Closed in the default model.
MAR08814 | 1-phosphatidyl-1D-myo-inositol-3-phosphate + ATP -> 1-phosphatidyl-1D-myo-inositol-3,4-bisphosphate + ADP + H+ | nucleus | - | PIP5K1B or PIP5K1A or PIP5KL1 or PIP5K1C | - Closed in the default model.
MAR08811 | 1-phosphatidyl-1D-myo-inositol-3,4-bisphosphate + ATP -> ADP + H+ + phosphatidylinositol-3,4,5-trisphosphate | nucleus | - | PIP5K1B or PIP5K1A or PIP5KL1 or PIP5K1C | - Closed in the default model.
MAR08830 | ATP + PI pool -> 1-phosphatidyl-1D-myo-inositol-4-phosphate + ADP + H+ | nucleus | - | PI4K2B or PI4KB or PI4K2A or PI4KA | - Closed in the default model.
MAR08820 | 1-phosphatidyl-1D-myo-inositol-4-phosphate + H2O -> PI pool + Pi | nucleus | - | - | - Closed in the default model.
MAR08831 | ATP + PI pool -> 1-phosphatidyl-1D-myo-inositol-5-phosphate + ADP + H+ | nucleus | - | PIP5K1B or PIP5K1A or PIP5KL1 or PIP5K1C | - Closed in the default model.
MAR08826 | 1-phosphatidyl-1D-myo-inositol-5-phosphate + ATP -> ADP + H+ + phosphatidylinositol-4,5-bisphosphate | nucleus | - | PIP4K2A or PIP4K2C or PIP4K2B | - Closed in the default model.
MAR08817 | H2O + phosphatidylinositol-4,5-bisphosphate -> 1-phosphatidyl-1D-myo-inositol-4-phosphate + Pi | nucleus | - | SYNJ2 or OCRL or INPP5E or SYNJ1 or INPP5B | - Closed in the default model.
MAR08821 | 1-phosphatidyl-1D-myo-inositol-4-phosphate + ATP -> ADP + H+ + phosphatidylinositol-4,5-bisphosphate | nucleus | - | PIP5K1B or PIP5K1A or PIP5KL1 or PIP5K1C | - Closed in the default model.
MAR08818 | H2O + phosphatidylinositol-4,5-bisphosphate -> D-myo-inositol-1,4,5-trisphosphate + H+ + 1,2-diacylglycerol-LD-PI pool | nucleus | 3.1.4.11 | PLCB4 or PLCD4 or PLCG1 or PLCB2 or PLCE1 or PLCZ1 or PLCB3 or PLCD3 or PLCB1 or PLCD1 or PLCG2 | - Closed in the default model.
MAR08823 | 1-phosphatidyl-1D-myo-inositol-4-phosphate + H2O -> 1D-myo-inositol-1,4-bisphosphate + H+ + 1,2-diacylglycerol-LD-PI pool | nucleus | 3.1.4.11 | PLCB1 | - Closed in the default model.
MAR08833 | H2O + PI pool -> H+ + inositol-1-phosphate + 1,2-diacylglycerol-LD-PI pool | nucleus | 3.1.4.11 | PLCB1 | - Closed in the default model.

Genes: PLCB4, PLCH1, PLCD4, PLCL1, PLCG1, PLCB2, PLCE1, PLCZ1, PLCH2, PLCB3, PLCL2, PLCD3, PLCB1, PLCD1, PLCG2, PLCXD2, ISYNA1, MIOX, BPNT2, IMPA1, IMPA2, PIK3C3, MTMR12, MTM1, PIKFYVE, MTMR7, PHPT1, MTMR1, MTMR2, MTMR8, TNS2, NT5DC3, FIG4, PLPPR5, NT5C, SGPP1, CTDSPL2, PTPRQ, MTMR6, DUSP11, PTPDC1, PLPP7, SGPP2, MTMR14, INPPL1, PMPCA, INPP5F, ASB12, NT5M, PLPP6, SACM1L, MDP1, PI4K2B, PI4KB, PI4K2A, PI4KA, PIK3C2A, PIK3C2B, PIK3C2G, PIK3R5, INPP4A, INPP4B, TPTE2, PTEN, PIP5K1B, PIP5K1A, PIP5KL1, PIP5K1C, SYNJ2, OCRL, INPP5E, SYNJ1, INPP5B, PIP4P2, PIP4P1, PIP4K2A, PIP4K2C, PIP4K2B, PIK3CA, PIK3R1, PIK3CB, PIK3R2, PIK3CG, PIK3R3, HCST, PIK3CD, PIK3R6, INPP5A, INPP5K, INPP5J, INPP1, ITPKC, ITPKA, ITPKB, MINPP1, INPP5D, ITPK1, IPMK, IPPK, IP6K2, PPIP5K2, IP6K3, PPIP5K1, IP6K1, NUDT10, NUDT4, NUDT11, NUDT3